574093.3 (emmamglass/PATHGENN): Alanine, aspartate and glutamate metabolism
Organism: Streptococcus pneumoniae AP200
14 reactions and 20 genes.
The model file names no subsystems; reactions are grouped by the subsystem or pathway that their identifiers have in BiGG, VMH, KEGG or MetaCyc, so a group may be only a fragment of its pathway.
Identifiers like sni:INV104_08140 are KEGG genes, often of other species, which seem to stand in for this genome's matching genes.

- H2O + NAD + L-Alanine <=> NADH + NH3 + Pyruvate + H+ in the cytosol. L-Alanine:NAD+ oxidoreductase (deaminating) (EC 1.4.1.1), encoded by sni:INV104_08140 or spw:SPCG_0928.
- 2-Oxoglutarate + L-Alanine <=> Pyruvate + L-Glutamate in the cytosol. ALT (EC 2.6.1.2), encoded by snp:SPAP_2006.
- L-Glutamine + D-fructose-6-phosphate <=> D-Glucosamine phosphate + L-Glutamate in the cytosol. Glucosamine--Fructose-6-Phosphate Aminotransferase (Isomerizing) (EC 2.6.1.16), encoded by snp:SPAP_0315 or lfb:C1X05_09295.
- H2O + NADP + L-Glutamate <=> NADPH + NH3 + 2-Oxoglutarate + H+ in the cytosol. Glutamate Dehydrogenase 2 (EC 1.4.1.3, 1.4.1.4), encoded by spn:SP_1306 or poc:NCTC13071_01678.
- NADP + 2 L-Glutamate <=> NADPH + 2-Oxoglutarate + L-Glutamine + H+ in the cytosol. GOGAT (EC 1.4.1.13), encoded by poc:NCTC13071_01678.
- H2O + L-Glutamine => NH3 + L-Glutamate in the cytosol. GLUN (EC 3.5.1.2, 3.5.1.38, 6.3.5.4), encoded by spn:SP_1276 or spn:SP_1275 or haxi:HAALTHF_04080n.
- ATP + NH3 + L-Glutamate => ADP + Phosphate + L-Glutamine + H+ in the cytosol. Glutamate-Ammonia Ligase (EC 6.3.1.2), encoded by snv:SPNINV200_04450.
- H2O + ATP + L-Aspartate + L-Glutamine => PPi + AMP + L-Glutamate + 2 H+ + L-Asparagine in the cytosol. AS (EC 6.3.5.4), encoded by spw:SPCG_0140.
- L-Asparagine + H2O => L-Aspartate + NH3 in the cytosol. ASNN (EC 3.5.1.1, 3.5.1.38), encoded by spx:SPG_1900 or lec:LGMK_02530.
- Citrulline + ATP + L-Aspartate => PPi + AMP + 2 H+ + L-Argininosuccinate in the cytosol. ARGSS (EC 6.3.4.5), encoded by snp:SPAP_0156.
- L-Argininosuccinate <=> L-Arginine + Fumarate in the cytosol. 2-(Nomega-L-arginino)succinate arginine-lyase (fumarate-forming) (EC 4.3.2.1), encoded by snp:SPAP_0157 or dav:DESACE_00540.
- L-Aspartate <=> NH3 + Fumarate in the cytosol. L-Aspartate ammonia-lyase (EC 3.5.1.38, 4.3.1.1), encoded by nev:NTE_00759.
- ATP + NH3 + L-Aspartate => PPi + AMP + 2 H+ + L-Asparagine in the cytosol. L-Aspartate:ammonia ligase (AMP-forming) (EC 6.3.1.1, 6.3.5.4), encoded by spn:SP_1970.
- 2-Oxo acid + L-Asparagine <=> 2-Oxosuccinamate + L-Amino acid in the cytosol. L-Asparagine:2-oxo-acid aminotransferase (EC 2.6.1.14), encoded by spd:SPD_1373.